One subsystem of Thermincola_ferriacetica (FreilichLab/Supplementary_methanogenesis), a genome-scale metabolic model of Thermincola carboxydiphila: 11 reactions and 7 genes.
The model file names no subsystems; reactions are grouped by the subsystem or pathway that their identifiers have in BiGG, VMH, KEGG or MetaCyc, so a group may be only a fragment of its pathway.

reaction | equation | compartment | EC | gene rule | PMID
Acyl carrier protein acetyltransferase | CoA + hexadecanoyl-acp <-> Palmitoyl-CoA + ACP | cytosol_0 | - | fig_6666666_907786_peg_1729 | -
Palmitate:CoA ligase (AMP-forming) | ATP + CoA + H+ + Palmitate <-> AMP + Palmitoyl-CoA + PPi | cytosol_0 | 6.2.1.3 | fig_6666666_907786_peg_1461 or fig_6666666_907786_peg_1462 or fig_6666666_907786_peg_1863 | -
Malonyl CoA acyl carrier protein S malonyltransferase | Malonyl-CoA + ACP <-> CoA + Malonyl-acyl-carrierprotein- | cytosol_0 | 2.3.1.39, 2.3.1.85, 2.3.1.86 | fig_6666666_907786_peg_1729 | -
Decanoyl acyl carrier protein malonyl acyl carrier protein C acyltransferase decarboxylating | Malonyl-acyl-carrierprotein- + H+ + Decanoyl-ACP -> 3-oxododecanoyl-acp + CO2 + ACP | cytosol_0 | 2.3.1.179, 2.3.1.180, 2.3.1.41 | fig_6666666_907786_peg_1727 or fig_6666666_907786_peg_1733 or fig_6666666_907786_peg_1941 | -
acetyl-CoA:[acyl-carrier-protein] S-acetyltransferase | Acetyl-CoA + ACP <-> Acetyl-ACP + CoA | cytosol_0 | 2.3.1.179, 2.3.1.180, 2.3.1.38 | fig_6666666_907786_peg_1727 and fig_6666666_907786_peg_1733 | -
Acyl acyl carrier protein malonyl acyl carrier protein C acyltransferase decarboxylating | Acetyl-ACP + Malonyl-acyl-carrierprotein- + H+ -> CO2 + Acetoacetyl-ACP + ACP | cytosol_0 | 2.3.1.179, 2.3.1.180, 2.3.1.41 | fig_6666666_907786_peg_1727 or fig_6666666_907786_peg_1733 or fig_6666666_907786_peg_1941 | -
dodecanoyl acyl carrier protein malonyl acyl carrier protein C acyltransferase decarboxylating | Dodecanoyl-ACP + Malonyl-acyl-carrierprotein- + H+ -> CO2 + 3-oxotetradecanoyl-acp + ACP | cytosol_0 | 2.3.1.179, 2.3.1.180, 2.3.1.41 | fig_6666666_907786_peg_1727 or fig_6666666_907786_peg_1733 or fig_6666666_907786_peg_1941 | -
Octanoyl acyl carrier protein malonyl acyl carrier protein C acyltransferase decarboxylating | Malonyl-acyl-carrierprotein- + H+ + Octanoyl-ACP -> 3-oxodecanoyl-acp + CO2 + ACP | cytosol_0 | 2.3.1.179, 2.3.1.180, 2.3.1.41 | fig_6666666_907786_peg_1727 or fig_6666666_907786_peg_1733 or fig_6666666_907786_peg_1941 | -
hexanoyl acyl carrier protein malonyl acyl carrier protein C acyltransferase decarboxylating | Hexanoyl-ACP + Malonyl-acyl-carrierprotein- + H+ -> 3-oxooctanoyl-acp + CO2 + ACP | cytosol_0 | 2.3.1.179, 2.3.1.180, 2.3.1.41 | fig_6666666_907786_peg_1727 or fig_6666666_907786_peg_1733 or fig_6666666_907786_peg_1941 | -
butyryl acyl carrier protein malonyl acyl carrier protein C acyltransferase decarboxylating | Malonyl-acyl-carrierprotein- + H+ + Butyryl-ACP -> 3-Oxohexanoyl-[acp] + CO2 + ACP | cytosol_0 | 2.3.1.179, 2.3.1.180, 2.3.1.41 | fig_6666666_907786_peg_1727 or fig_6666666_907786_peg_1733 or fig_6666666_907786_peg_1941 | -
Tetradecanoyl acyl carrier protein malonyl acyl carrier protein C acyltransferase decarboxylating | Myristoyl-ACP + Malonyl-acyl-carrierprotein- + H+ -> CO2 + 3-oxohexadecanoyl-acp + ACP | cytosol_0 | 2.3.1.179, 2.3.1.180, 2.3.1.41 | fig_6666666_907786_peg_1727 or fig_6666666_907786_peg_1733 or fig_6666666_907786_peg_1941 | -

Genes: fig_6666666_907786_peg_1729, fig_6666666_907786_peg_1727, fig_6666666_907786_peg_1733, fig_6666666_907786_peg_1941, fig_6666666_907786_peg_1461, fig_6666666_907786_peg_1462, fig_6666666_907786_peg_1863

Subsystem: Fatty acid biosynthesis